Fatty acid biosynthesis in Nitrobacter hamburgensis X14
Subsystem of KBase model GCF_000013885.1, a genome-scale metabolic model of Nitrobacter hamburgensis X14. It holds 29 reactions and 12 genes.
The model file names no subsystems; reactions are grouped by the subsystem or pathway that their identifiers have in BiGG, VMH, KEGG or MetaCyc, so a group may be only a fragment of its pathway.

1. biotin-carboxyl-carrier-protein:carbon-dioxide ligase (ADP-forming) (rxn06672_c0), EC 6.3.4.14
   ATP + H2CO3 + Holo-[carboxylase] <-> ADP + Phosphate + H+ + Carboxybiotin-carboxyl-carrier protein  (cytosol)
   Genes: NHAM_RS11145 and NHAM_RS11140
   KEGG R04385

2. Dodecanoyl-[acyl-carrier protein]:malonyl-CoA C-acyltransferase(decarboxylating, oxoacyl- and enoyl-reducing) (rxn05324_c0), EC 1.3.1.9, 2.3.1.86
   NADH + 2 H+ + (2E)-Dodecenoyl-[acp] -> NAD + Dodecanoyl-ACP  (cytosol)
   Genes: NHAM_RS04485 and NHAM_RS00195
   KEGG R04724

3. dodecanoyl-[acyl-carrier-protein]:malonyl-[acyl-carrier-protein] C-acyltransferase (decarboxylating) (rxn05345_c0), EC 2.3.1.179, 2.3.1.180, 2.3.1.41
   Dodecanoyl-ACP + Malonyl-acyl-carrierprotein- -> CO2 + 3-oxotetradecanoyl-acp + ACP  (cytosol)
   Genes: (NHAM_RS07685 and NHAM_RS11980 and NHAM_RS08115) or NHAM_RS00200
   KEGG R04726

4. (3R)-3-Hydroxytetradecanoyl-[acyl-carrier-protein]:NADP+ oxidoreductase (rxn05342_c0), EC 1.1.1.100, 2.3.1.85, 2.3.1.86
   NADP + HMA <-> NADPH + 3-oxotetradecanoyl-acp  (cytosol)
   Genes: NHAM_RS11990
   KEGG R04566

5. [Acyl-carrier-protein] acetyltransferase (rxn05458_c0)
   CoA + H+ + hexadecanoyl-acp <-> Palmitoyl-CoA + ACP  (cytosol)
   Genes: NHAM_RS11995

6. Malonyl-CoA:[acyl-carrier-protein] S-malonyltransferase (rxn05465_c0), EC 2.3.1.39, 2.3.1.85, 2.3.1.86
   H+ + Malonyl-CoA + ACP <-> CoA + Malonyl-acyl-carrierprotein-  (cytosol)
   Genes: NHAM_RS11995
   KEGG R01626

7. butyryl-[acyl-carrier protein]:malonyl-[acyl-carrier-protein] C-acyltransferase (decarboxylating) (rxn05346_c0), EC 2.3.1.179, 2.3.1.180, 2.3.1.41
   Butyryl-ACP + Malonyl-acyl-carrierprotein- -> CO2 + 3-Oxohexanoyl-[acp] + ACP  (cytosol)
   Genes: (NHAM_RS07685 and NHAM_RS11980 and NHAM_RS08115) or NHAM_RS00200
   KEGG R04952

8. (3R)-3-Hydroxyhexanoyl-[acyl-carrier-protein]:NADP+ oxidoreductase (rxn05337_c0), EC 1.1.1.100, 2.3.1.85, 2.3.1.86
   NADP + D-3-Hydroxyhexanoyl-[acp] <-> NADPH + 3-Oxohexanoyl-[acp]  (cytosol)
   Genes: NHAM_RS11990
   KEGG R04953

9. acetyl-CoA:[acyl-carrier-protein] S-acetyltransferase (rxn05349_c0), EC 2.3.1.179, 2.3.1.180, 2.3.1.38
   Acetyl-CoA + ACP <-> CoA + Acetyl-ACP  (cytosol)
   Genes: NHAM_RS07685 and NHAM_RS11980 and NHAM_RS08115
   KEGG R01624

10. Acyl-[acyl-carrier-protein]:malonyl-[acyl-carrier-protein] C-acyltransferase (decarboxylating) (rxn05347_c0), EC 2.3.1.179, 2.3.1.180, 2.3.1.41
   Malonyl-acyl-carrierprotein- + Acetyl-ACP -> CO2 + Acetoacetyl-ACP + ACP  (cytosol)
   Genes: (NHAM_RS07685 and NHAM_RS11980 and NHAM_RS08115) or NHAM_RS00200
   KEGG R04355

11. (3R)-3-Hydroxybutanoyl-[acyl-carrier protein]:NADP+ oxidoreductase (rxn05339_c0), EC 1.1.1.100, 2.3.1.85, 2.3.1.86
   NADP + (R)-3-Hydroxybutanoyl-[acyl-carrier protein] <-> NADPH + Acetoacetyl-ACP  (cytosol)
   Genes: NHAM_RS11990
   KEGG R04533

12. fatty-acyl-ACP synthase (n-C14:0ACP), mitochondrial (rxn09436_c0)
   H2O + 2 NADP + CO2 + Myristoyl-ACP + ACP -> 2 NADPH + 2 H+ + Dodecanoyl-ACP + Malonyl-acyl-carrierprotein-  (cytosol)

13. hexanoyl-[acyl-carrier protein]:malonyl-[acyl-carrier-protein] C-acyltransferase (decarboxylating) (rxn05350_c0), EC 2.3.1.179, 2.3.1.180, 2.3.1.41
   H+ + Hexanoyl-ACP + Malonyl-acyl-carrierprotein- -> CO2 + 3-oxooctanoyl-acp + ACP  (cytosol)
   Genes: (NHAM_RS07685 and NHAM_RS11980 and NHAM_RS08115) or NHAM_RS00200
   KEGG R04957

14. (3R)-3-Hydroxyoctanoyl-[acyl-carrier-protein]:NADP+ oxidoreductase (rxn05341_c0), EC 1.1.1.100, 2.3.1.85, 2.3.1.86
   NADP + (R)-3-Hydroxyoctanoyl-[acyl-carrier protein] <-> NADPH + H+ + 3-oxooctanoyl-acp  (cytosol)
   Genes: NHAM_RS11990
   KEGG R04536

15. Decanoyl-[acyl-carrier protein]:malonyl-[acyl-carrier-protein] C-acyltransferase (decarboxylating) (rxn05348_c0), EC 2.3.1.179, 2.3.1.180, 2.3.1.41
   Decanoyl-ACP + Malonyl-acyl-carrierprotein- -> CO2 + 3-oxododecanoyl-acp + ACP  (cytosol)
   Genes: (NHAM_RS07685 and NHAM_RS11980 and NHAM_RS08115) or NHAM_RS00200
   KEGG R04963

16. (3R)-3-Hydroxydodecanoyl-[acyl-carrier-protein]:NADP+ oxidoreductase (rxn05340_c0), EC 1.1.1.100, 2.3.1.85, 2.3.1.86
   NADP + D-3-Hydroxydodecanoyl-[acp] <-> NADPH + 3-oxododecanoyl-acp  (cytosol)
   Genes: NHAM_RS11990
   KEGG R04964

17. Tetradecanoyl-[acyl-carrier protein]:malonyl-[acyl-carrier-protein] C-acyltransferase (decarboxylating) (rxn05344_c0), EC 2.3.1.179, 2.3.1.180, 2.3.1.41
   Myristoyl-ACP + Malonyl-acyl-carrierprotein- -> CO2 + 3-oxohexadecanoyl-acp + ACP  (cytosol)
   Genes: (NHAM_RS07685 and NHAM_RS11980 and NHAM_RS08115) or NHAM_RS00200
   KEGG R04968

18. (3R)-3-Hydroxypalmitoyl-[acyl-carrier-protein]:NADP+ oxidoreductase (rxn05336_c0), EC 1.1.1.100, 2.3.1.85, 2.3.1.86
   NADP + R-3-hydroxypalmitoyl-acyl-carrierprotein- <-> NADPH + 3-oxohexadecanoyl-acp  (cytosol)
   Genes: NHAM_RS11990
   KEGG R04543

19. Octanoyl-[acyl-carrier protein]:malonyl-[acyl-carrier-protein] C-acyltransferase (decarboxylating) (rxn05343_c0), EC 2.3.1.179, 2.3.1.180, 2.3.1.41
   Octanoyl-ACP + Malonyl-acyl-carrierprotein- -> CO2 + 3-oxodecanoyl-acp + ACP  (cytosol)
   Genes: (NHAM_RS07685 and NHAM_RS11980 and NHAM_RS08115) or NHAM_RS00200
   KEGG R04960

20. (3R)-3-Hydroxydecanoyl-[acyl-carrier-protein]:NADP+ oxidoreductase (rxn05338_c0), EC 1.1.1.100, 2.3.1.85, 2.3.1.86
   NADP + (R)-3-Hydroxydecanoyl-[acyl-carrier protein] <-> NADPH + H+ + 3-oxodecanoyl-acp  (cytosol)
   Genes: NHAM_RS11990
   KEGG R04534

21. Decanoyl-[acyl-carrier protein]:malonyl-CoA C-acyltransferase(decarboxylating, oxoacyl- and enoyl-reducing) (rxn05327_c0), EC 1.3.1.9, 2.3.1.86
   NADH + 2 H+ + (2E)-Decenoyl-[acp] -> NAD + Decanoyl-ACP  (cytosol)
   Genes: NHAM_RS04485 and NHAM_RS00195
   KEGG R04961

22. Butyryl-[acyl-carrier protein]:malonyl-CoA C-acyltransferase(decarboxylating, oxoacyl- and enoyl-reducing) (rxn05322_c0), EC 1.3.1.9, 2.3.1.86
   NADH + 2 H+ + But-2-enoyl-[acyl-carrier protein] -> NAD + Butyryl-ACP  (cytosol)
   Genes: NHAM_RS04485 and NHAM_RS00195
   KEGG R04429

23. rxn07579 (rxn07579_c0), EC 1.3.1.-, 1.3.1.9
   NADH + H+ + (2E)-Octadecenoyl-[acp] <-> NAD + Stearoyl-[acyl-carrier protein]  (cytosol)
   Genes: NHAM_RS04485 and NHAM_RS00195
   KEGG R07765

24. fatty-acid--CoA ligase (hexadecenoate), peroxisomal (rxn09450_c0)
   ATP + CoA + hexadecenoate -> PPi + AMP + Hexadecenoyl-CoA  (cytosol)
   Genes: NHAM_RS19150 and NHAM_RS18460

25. Octanoyl-[acyl-carrier protein]:malonyl-CoA C-acyltransferase(decarboxylating, oxoacyl- and enoyl-reducing) (rxn05325_c0), EC 1.3.1.9, 2.3.1.86
   NADH + H+ + (2E)-Octenoyl-[acp] -> NAD + Octanoyl-ACP  (cytosol)
   Genes: NHAM_RS04485 and NHAM_RS00195
   KEGG R04958

26. Palmitate:CoA ligase (AMP-forming) (rxn00947_c0), EC 6.2.1.3
   ATP + CoA + Palmitate -> PPi + AMP + H+ + Palmitoyl-CoA  (cytosol)
   Genes: NHAM_RS19150 and NHAM_RS18460
   KEGG R01280

27. Hexadecanoyl-[acyl-carrier protein]:malonyl-CoA C-acyltransferase(decarboxylating, oxoacyl- and enoyl-reducing) (rxn05328_c0), EC 1.3.1.9, 2.3.1.86
   NADH + H+ + (2E)-Hexadecenoyl-[acp] -> NAD + hexadecanoyl-acp  (cytosol)
   Genes: NHAM_RS04485 and NHAM_RS00195
   KEGG R04969

28. Tetradecanoyl-[acyl-carrier protein]:malonyl-CoA C-acyltransferase(decarboxylating, oxoacyl- and enoyl-reducing) (rxn05323_c0), EC 1.3.1.9, 2.3.1.86
   NADH + 2 H+ + (2E)-Tetradecenoyl-[acp] -> NAD + Myristoyl-ACP  (cytosol)
   Genes: NHAM_RS04485 and NHAM_RS00195
   KEGG R04966

29. Hexanoyl-[acyl-carrier protein]:malonyl-CoA C-acyltransferase(decarboxylating, oxoacyl- and enoyl-reducing) (rxn05326_c0), EC 1.3.1.9, 2.3.1.86
   NADH + H+ + (2E)-Hexenoyl-[acp] -> NAD + Hexanoyl-ACP  (cytosol)
   Genes: NHAM_RS04485 and NHAM_RS00195
   KEGG R04955